One subsystem of Gut microbiome atlas model msp_0478, a genome-scale metabolic model of [Clostridium] phoceensis (metagenomic species pangenome msp_0478): 5 reactions.
The model file names no subsystems; reactions are grouped by the subsystem or pathway that their identifiers have in BiGG, VMH, KEGG or MetaCyc, so a group may be only a fragment of its pathway.

1. Selenomethionine methanethiol-lyase (deaminating), EC 4.4.1.11
   H2O + Selenomethionine ⇌ NH3 + 2-Oxobutyrate + Methaneselenol  (cytosol)

2. O-Succinyl-L-homoserine succinate-lyase (adding cysteine), EC 2.5.1.48
   Selenocysteine + O-Succinylhomoserine ⇌ Succinate + H+ + Selenocystathionine  (cytosol)

3. Selenocystathionine L-homocysteine-lyase (deaminating), EC 4.4.1.8
   H2O + Selenocystathionine → NH3 + Pyruvate + Selenohomocysteine  (cytosol)

4. O-Phosphorylhomoserine succinate-lyase (adding cysteine), EC 2.5.1.48
   Selenocysteine + O-Phosphorylhomoserine ⇌ Phosphate + H+ + Selenocystathionine  (cytosol)

5. Hydrogen selenide:NADP+ oxidoreductase, EC 1.8.1.-
   3 NADPH + 3 H+ + Selenite → 3 H2O + 3 NADP + Selenide  (cytosol)

Subsystem: Selenocompound metabolism